Steroid degradation - Bacillus anthracis SVA11
KEGG pathway bans00984
Organism: Bacillus anthracis SVA11 (Prokaryotes > Bacteria > Bacilli > Bacillus)
Projected from a reference pathway through KEGG orthologs, so not all of it need apply to this organism.
Class: Metabolism > Xenobiotics biodegradation and metabolism

Reactions:
- 3-[(3aS,4S,5R,7aS)-5-Hydroxy-7a-methyl-1-oxooctahydro-1H-inden-4-yl]-3-oxopropanoyl-CoA => Acetyl-CoA + (3aS,4S,5R,7aS)-5-Hydroxy-7a-methyl-1-oxooctahydro-1H-indene-4-carboxyl-CoA. 3-[(3aS,4S,5R,7aS)-5-Hydroxy-7a-methyl-1-oxooctahydro-1H-inden-4-yl]-3-oxopropanoyl-CoA + CoA <=> (3aS,4S,5R,7aS)-5-Hydroxy-7a-methyl-1-oxooctahydro-1H-indene-4-carboxyl-CoA + Acetyl-CoA (R13479, EC 2.3.1.16). Catalysed by acetyl-CoA acyltransferase: BAPAT_5032.
- 9-Carboxy-6-methyl-3,7-dioxononanoyl-CoA => Acetyl-CoA + 7-Carboxy-4-methyl-5-oxoheptanoyl-CoA. 9-Carboxy-6-methyl-3,7-dioxononanoyl-CoA + CoA <=> 7-Carboxy-4-methyl-5-oxoheptanoyl-CoA + Acetyl-CoA (R13483, EC 2.3.1.16). Catalysed by acetyl-CoA acyltransferase: BAPAT_5032.
- 3,24-Dioxocholest-4-en-26-oyl-CoA => Propanoyl-CoA + 3-Oxochol-4-en-24-oyl-CoA. 3,24-Dioxocholest-4-en-26-oyl-CoA + CoA <=> 3-Oxochol-4-en-24-oyl-CoA + Propanoyl-CoA (R13467, EC 2.3.1.16). Catalysed by acetyl-CoA acyltransferase: BAPAT_5032.
- 3,22-Dioxochol-4-en-24-oyl-CoA => Acetyl-CoA + 3-Oxopregnene-20-carboxyl-CoA. 3,22-Dioxochol-4-en-24-oyl-CoA + CoA <=> 3-Oxopregnene-20-carboxyl-CoA + Acetyl-CoA (R13471, EC 2.3.1.16). Catalysed by acetyl-CoA acyltransferase: BAPAT_5032.
